AGORA2 Bifidobacterium longum subsp longum 35B: Fatty acid synthesis
Organism: Bifidobacterium longum subsp longum 35B
72 reactions and 6 genes.

- 10-methyl-3-oxo-undecanoyl-ACP + H+ + NADPH <=> 10-methyl-3-hydroxy-undecanoyl-ACP + NADP+ in the cytosol. 10-methyl-3-oxo-undecanoyl-ACPNADP+ oxidoreductase (EC 1.1.1.100), encoded by HMPREF1314_RS02325.
- 10-methyl-3-oxo-dodecanoyl-ACP + H+ + NADPH <=> 10-methyl-3-hydroxy-dodecanoyl-ACP + NADP+ in the cytosol. 10-methyl-3-oxo-dodecanoyl-ACPNADP+ oxidoreductase (EC 1.1.1.100), encoded by HMPREF1314_RS02325.
- 11-methyl-3-oxo-dodecanoyl-ACP + H+ + NADPH <=> 11-methyl-3-hydroxy-dodecanoyl-ACP + NADP+ in the cytosol. 11-methyl-3-oxo-dodecanoyl-ACPNADP+ oxidoreductase (EC 1.1.1.100), encoded by HMPREF1314_RS02325.
- 12-methyl-3-oxo-tridecanoyl-ACP + H+ + NADPH <=> 12-methyl-3-hydroxy-tridecanoyl-ACP + NADP+ in the cytosol. 12-methyl-3-oxo-tridecanoyl-ACPNADP+ oxidoreductase (EC 1.1.1.100), encoded by HMPREF1314_RS02325.
- 12-methyl-3-oxo-tetra-decanoyl-ACP + H+ + NADPH <=> 12-methyl-3-hydroxy-tetra-decanoyl-ACP + NADP+ in the cytosol. 12-methyl-3-oxo-tetra-decanoyl-ACPNADP+ oxidoreductase (EC 1.1.1.100), encoded by HMPREF1314_RS02325.
- 13-methyl-3-oxo-tetra-decanoyl-ACP + H+ + NADPH <=> 13-methyl-3-hydroxy-tetra-decanoyl-ACP + NADP+ in the cytosol. 13-methyl-3-oxo-tetra-decanoyl-ACPNADP+ oxidoreductase (EC 1.1.1.100), encoded by HMPREF1314_RS02325.
- 14-methyl-3-oxo-pentadecanoyl-ACP + H+ + NADPH <=> 14-methyl-3-hydroxy-pentadecanoyl-ACP + NADP+ in the cytosol. 14-methyl-3-oxo-pentadecanoyl-ACPNADP+ oxidoreductase (EC 1.1.1.100), encoded by HMPREF1314_RS02325.
- 14-methyl-3-oxo-hexa-decanoyl-ACP + H+ + NADPH <=> 14-methyl-3-hydroxy-hexa-decanoyl-ACP + NADP+ in the cytosol. 14-methyl-3-oxo-hexa-decanoyl-ACPNADP+ oxidoreductase (EC 1.1.1.100), encoded by HMPREF1314_RS02325.
- 15-methyl-3-oxo-hexa-decanoyl-ACP + H+ + NADPH <=> 15-methyl-3-hydroxy-hexa-decanoyl-ACP + NADP+ in the cytosol. 15-methyl-3-oxo-hexa-decanoyl-ACPNADP+ oxidoreductase (EC 1.1.1.100), encoded by HMPREF1314_RS02325.
- 4-methyl-3-oxo-pentanoyl-ACP + H+ + NADPH <=> 4-methyl-3-hydroxy-pentanoyl-ACP + NADP+ in the cytosol. 4-methyl-3-oxo-pentanoyl-ACPNADP+ oxidoreductase (EC 1.1.1.100), encoded by HMPREF1314_RS02325.
- 4-methyl-3-oxo-hexanoyl-ACP + H+ + NADPH <=> 4-methyl-3-hydroxy-hexanoyl-ACP + NADP+ in the cytosol. 4-methyl-3-oxo-hexanoyl-ACPNADP+ oxidoreductase (EC 1.1.1.100), encoded by HMPREF1314_RS02325.
- 5-methyl-3-oxo-hexanoyl-ACP + H+ + NADPH <=> 5-methyl-3-hydroxy-hexanoyl-ACP + NADP+ in the cytosol. 5-methyl-3-oxo-hexanoyl-ACPNADP+ oxidoreductase (EC 1.1.1.100), encoded by HMPREF1314_RS02325.
- 6-methyl-3-oxo-heptanoyl-ACP + H+ + NADPH <=> 6-methyl-3-hydroxy-heptanoyl-ACP + NADP+ in the cytosol. 6-methyl-3-oxo-heptanoyl-ACPNADP+ oxidoreductase (EC 1.1.1.100), encoded by HMPREF1314_RS02325.
- 6-methyl-3-oxo-octanoyl-ACP + H+ + NADPH <=> 6-methyl-3-hydroxy-octanoyl-ACP + NADP+ in the cytosol. 6-methyl-3-oxo-octanoyl-ACPNADP+ oxidoreductase (EC 1.1.1.100), encoded by HMPREF1314_RS02325.
- 7-methyl-3-oxo-octanoyl-ACP + H+ + NADPH <=> 7-methyl-3-hydroxy-octanoyl-ACP + NADP+ in the cytosol. 7-methyl-3-oxo-octanoyl-ACPNADP+ oxidoreductase (EC 1.1.1.100), encoded by HMPREF1314_RS02325.
- 8-methyl-3-oxo-decanoyl-ACP + H+ + NADPH <=> 8-methyl-3-hydroxy-decanoyl-ACP + NADP+ in the cytosol. 8-methyl-3-oxo-decanoyl-ACPNADP+ oxidoreductase (EC 1.1.1.100), encoded by HMPREF1314_RS02325.
- 8-methyl-3-oxo-nonanoyl-ACP + H+ + NADPH <=> 8-methyl-3-hydroxy-nonanoyl-ACP + NADP+ in the cytosol. 8-methyl-3-oxo-nonanoyl-ACPNADP+ oxidoreductase (EC 1.1.1.100), encoded by HMPREF1314_RS02325.
- 9-methyl-3-oxo-decanoyl-ACP + H+ + NADPH <=> 9-methyl-3-hydroxy-decanoyl-ACP + NADP+ in the cytosol. 9-methyl-3-oxo-decanoyl-ACPNADP+ oxidoreductase (EC 1.1.1.100), encoded by HMPREF1314_RS02325.
- ATP + CoA + tetradecanoate (n-C14:0) => AMP + Diphosphate + Tetradecanoyl-CoA (n-C14:0CoA) in the cytosol. Fatty-Acid- Coenzyme A Ligase (Tetradecanoate) (EC 6.2.1.3), encoded by HMPREF1314_RS00195 or HMPREF1314_RS09360 or HMPREF1314_RS04495 or HMPREF1314_RS05820.
- ATP + CoA + Hexadecanoate (n-C16:0) => AMP + Palmitoyl-CoA (n-C16:0CoA) + Diphosphate in the cytosol. C160 Fatty Acid Activation (EC 6.2.1.3), encoded by HMPREF1314_RS09360 or HMPREF1314_RS00195 or HMPREF1314_RS05820 or HMPREF1314_RS04495.
- ATP + CoA + Hexadecenoate (n-C16:1) <=> AMP + Hexadecenoyl-CoA (n-C16:1CoA) + Diphosphate in the cytosol. Fatty-Acid- Coenzyme A Ligase (Hexadecenoate), encoded by HMPREF1314_RS04495 or HMPREF1314_RS05820 or HMPREF1314_RS00195 or HMPREF1314_RS09360.
- ATP + CoA + octadecanoate (n-C18:0) => AMP + Diphosphate + Stearoyl-CoA (n-C18:0CoA) in the cytosol. C180 Fatty Acid Activation (EC 6.2.1.3), encoded by HMPREF1314_RS04495 or HMPREF1314_RS05820 or HMPREF1314_RS00195 or HMPREF1314_RS09360.
- ATP + CoA + octadecenoate (n-C18:1) => AMP + Octadecenoyl-CoA (n-C18:1CoA) + Diphosphate in the cytosol. C181 Fatty Acid Activation (EC 6.2.1.3), encoded by HMPREF1314_RS05820 or HMPREF1314_RS04495 or HMPREF1314_RS09360 or HMPREF1314_RS00195.
- ATP + CoA + Fatty acid (Anteiso-C15:0) <=> fa4coa,Anteiso-C15:0 CoA Anteisopentadecanoyl-CoA + AMP + Diphosphate in the cytosol. fatty-acid--CoA ligase (ANTEISO15) (EC 6.2.1.3), encoded by HMPREF1314_RS00195 or HMPREF1314_RS09360 or HMPREF1314_RS04495 or HMPREF1314_RS05820.
- ATP + CoA + Fatty acid (Iso-C14:0) <=> AMP + fa1coa,Iso-C14:0 CoA Isotetradecanoyl-CoA + Diphosphate in the cytosol. fatty-acid--CoA ligase (ISO14) (EC 6.2.1.3), encoded by HMPREF1314_RS09360 or HMPREF1314_RS00195 or HMPREF1314_RS05820 or HMPREF1314_RS04495.
- ATP + CoA + Fatty acid (Iso-C15:0) <=> AMP + fa3coa,Iso-C15:0 CoA Isopentadecanoyl-CoA + Diphosphate in the cytosol. fatty-acid--CoA ligase (ISO15) (EC 6.2.1.3), encoded by HMPREF1314_RS04495 or HMPREF1314_RS05820 or HMPREF1314_RS00195 or HMPREF1314_RS09360.
- ATP + CoA + Fatty acid (iso-C16:0) <=> AMP + fa6coa,Iso-C16:0 CoA Isohexadecanoyl-CoA + Diphosphate in the cytosol. fatty-acid--CoA ligase (ISO16) (EC 6.2.1.3), encoded by HMPREF1314_RS09360 or HMPREF1314_RS00195 or HMPREF1314_RS05820 or HMPREF1314_RS04495.
- Acetoacetyl-CoA + H+ + NADH <=> (S)-3-hydroxybutanoyl-CoA(4-) + NAD+ in the cytosol. 3-hydroxyacyl-CoA dehydrogenase (acetoacetyl-CoA) (EC 1.1.1.35), encoded by (WP_012471763.1 and unknown gene) or WP_012471763.1.
- 3-Oxohexanoyl-CoA + H+ + NADH <=> (S)-3-Hydroxyhexanoyl-CoA + NAD+ in the cytosol. 3-hydroxyacyl-CoA dehydrogenase (3-oxohexanoyl-CoA) (EC 1.1.1.35), encoded by (WP_012471763.1 and unknown gene) or WP_012471763.1.
- 3-Oxooctanoyl-CoA + H+ + NADH <=> (S)-3-Hydroxyoctanoyl-CoA + NAD+ in the cytosol. 3-hydroxyacyl-CoA dehydrogenase (3-oxooctanoyl-CoA) (EC 1.1.1.35), encoded by (unknown gene and WP_012471763.1) or WP_012471763.1.
- 3-Oxodecanoyl-CoA + H+ + NADH <=> (S)-3-Hydroxydecanoyl-CoA + NAD+ in the cytosol. 3-hydroxyacyl-CoA dehydrogenase (3-oxodecanoyl-CoA) (EC 1.1.1.35), encoded by (WP_012471763.1 and unknown gene) or WP_012471763.1.
- 3-Oxododecanoyl-CoA + H+ + NADH <=> (S)-3-Hydroxydodecanoyl-CoA + NAD+ in the cytosol. 3-hydroxyacyl-CoA dehydrogenase (3-oxododecanoyl-CoA) (EC 1.1.1.35), encoded by (unknown gene and WP_012471763.1) or WP_012471763.1.
- 3-Oxotetradecanoyl-CoA + H+ + NADH <=> (S)-3-Hydroxytetradecanoyl-CoA + NAD+ in the cytosol. 3-hydroxyacyl-CoA dehydrogenase (3-oxotetradecanoyl-CoA) (EC 1.1.1.35), encoded by (WP_012471763.1 and unknown gene) or WP_012471763.1.
- 3-oxopalmitoyl-CoA(4-) + H+ + NADH <=> (S)-3-Hydroxyhexadecanoyl-CoA + NAD+ in the cytosol. 3-hydroxyacyl-CoA dehydrogenase (3-oxohexadecanoyl-CoA) (EC 1.1.1.35), encoded by (unknown gene and WP_012471763.1) or WP_012471763.1.
- (2S,3S)-3-hydroxy-2-methylbutanoyl-CoA(4-) + NAD+ <=> 2-methylacetoacetyl-CoA(4-) + H+ + NADH in the cytosol. 3-hydroxyacyl-CoA dehydrogenase (2-Methylacetoacetyl-CoA) (EC 1.1.1.35), encoded by (WP_012471763.1 and unknown gene) or WP_012471763.1.
- (3S)-3-Hydroxyadipyl-CoA + NAD+ => H+ + NADH + 3-Oxoadipyl-CoA in the cytosol. 3-hydroxyadipyl-CoA dehydrogenase (NADH) (EC 1.1.1.35), encoded by (WP_012471763.1 and unknown gene) or WP_012471763.1.
- 17 H+ + Isovaleryl-CoA + 6 Malonyl-CoA + 12 NADPH => 6 CO2 + 7 CoA + Fatty acid (Iso-C17:0) + 5 H2O + 12 NADP+ in the cytosol. b-ketoacyl synthetase (Iso-C17:0) (EC 2.3.1.41), no gene assigned.
- ATP + CoA + Fatty acid (Iso-C17:0) <=> AMP + fa11coa, Iso-C17:0 CoA Isoheptadecanoyl-CoA + Diphosphate in the cytosol. fatty-acid--CoA ligase (ISO17) (EC 6.2.1.3), encoded by HMPREF1314_RS05820 or HMPREF1314_RS04495 or HMPREF1314_RS09360 or HMPREF1314_RS00195.
- 2-methylbutanoyl-CoA(4-) + 17 H+ + 6 Malonyl-CoA + 12 NADPH => 6 CO2 + 7 CoA + Fatty acid (Anteiso-C17:0) + 5 H2O + 12 NADP+ in the cytosol. b-ketoacyl synthetase (Anteiso-C17:0) (EC 2.3.1.41), no gene assigned.
- ATP + CoA + Fatty acid (Anteiso-C17:0) <=> fa12coa,Anteiso-C17:0 CoA Anteisoheptadecanoyl-CoA + AMP + Diphosphate in the cytosol. fatty-acid--CoA ligase (ANTEISO17) (EC 6.2.1.3), encoded by HMPREF1314_RS05820 or HMPREF1314_RS04495 or HMPREF1314_RS09360 or HMPREF1314_RS00195.
- Acetyl-ACP + H+ + Malonyl-[acyl-carrier protein] => acyl carrier protein + Acetoacetyl-ACP + CO2 in the cytosol. beta-ketoacyl-ACP synthase (EC 2.3.1.41), no gene assigned.
- Acetoacetyl-ACP + H+ + NADPH <=> (3R)-3-Hydroxyacyl-[acyl-carrier protein] + NADP+ in the cytosol. 3-oxoacyl-[acyl-carrier-protein] reductase (n-C4:0) (EC 1.1.1.100), encoded by HMPREF1314_RS02325.
- (3R)-3-Hydroxyacyl-[acyl-carrier protein] => But-2-enoyl-[acyl-carrier protein] + H2O in the cytosol. 3-hydroxyacyl-[acyl-carrier-protein] dehydratase (n-C4:0) (EC 4.2.1.59), no gene assigned.
- But-2-enoyl-[acyl-carrier protein] + H+ + NADH => Butyryl-ACP (n-C4:0ACP) + NAD+ in the cytosol. enoyl-[acyl-carrier-protein] reductase (NADH) (n-C4:0) (EC 1.3.1.9), no gene assigned.
- Butyryl-ACP (n-C4:0ACP) + H+ + Malonyl-[acyl-carrier protein] => 3-Oxohexanoyl-[acyl-carrier protein] + acyl carrier protein + CO2 in the cytosol. 3-oxoacyl-[acyl-carrier-protein] synthase (n-C6:0) (EC 2.3.1.41), no gene assigned.
- 3-Oxohexanoyl-[acyl-carrier protein] + H+ + NADPH <=> (R)-3-Hydroxyhexanoyl-[acyl-carrier protein] + NADP+ in the cytosol. 3-oxoacyl-[acyl-carrier-protein] reductase (n-C6:0) (EC 1.1.1.100), encoded by HMPREF1314_RS02325.
- (R)-3-Hydroxyhexanoyl-[acyl-carrier protein] => H2O + trans-Hex-2-enoyl-[acyl-carrier protein] in the cytosol. 3-hydroxyacyl-[acyl-carrier-protein] dehydratase (n-C6:0) (EC 4.2.1.59), no gene assigned.
- H+ + NADH + trans-Hex-2-enoyl-[acyl-carrier protein] => Hexanoyl-ACP (n-C6:0ACP) + NAD+ in the cytosol. enoyl-[acyl-carrier-protein] reductase (NADH) (n-C6:0) (EC 1.3.1.9), no gene assigned.
- H+ + Hexanoyl-ACP (n-C6:0ACP) + Malonyl-[acyl-carrier protein] => 3-Oxooctanoyl-[acyl-carrier protein] + acyl carrier protein + CO2 in the cytosol. 3-oxoacyl-[acyl-carrier-protein] synthase (n-C8:0) (EC 2.3.1.41), no gene assigned.
- 3-Oxooctanoyl-[acyl-carrier protein] + H+ + NADPH <=> (R)-3-Hydroxyoctanoyl-[acyl-carrier protein] + NADP+ in the cytosol. 3-oxoacyl-[acyl-carrier-protein] reductase (n-C8:0) (EC 1.1.1.100), encoded by HMPREF1314_RS02325.
- (R)-3-Hydroxyoctanoyl-[acyl-carrier protein] => H2O + trans-Oct-2-enoyl-[acyl-carrier protein] in the cytosol. 3-hydroxyacyl-[acyl-carrier-protein] dehydratase (n-C8:0) (EC 4.2.1.59), no gene assigned.
- H+ + NADH + trans-Oct-2-enoyl-[acyl-carrier protein] => NAD+ + Octanoyl-ACP (n-C8:0ACP) in the cytosol. enoyl-[acyl-carrier-protein] reductase (NADH) (n-C8:0) (EC 1.3.1.9), no gene assigned.
- H+ + Malonyl-[acyl-carrier protein] + Octanoyl-ACP (n-C8:0ACP) => 3-Oxodecanoyl-[acyl-carrier protein] + acyl carrier protein + CO2 in the cytosol. 3-oxoacyl-[acyl-carrier-protein] synthase (n-C10:0) (EC 2.3.1.41), no gene assigned.
- 3-Oxodecanoyl-[acyl-carrier protein] + H+ + NADPH <=> (R)-3-Hydroxydecanoyl-[acyl-carrier protein] + NADP+ in the cytosol. 3-oxoacyl-[acyl-carrier-protein] reductase (n-C10:0) (EC 1.1.1.100), encoded by HMPREF1314_RS02325.
- (R)-3-Hydroxydecanoyl-[acyl-carrier protein] => H2O + trans-Dec-2-enoyl-[acyl-carrier protein] in the cytosol. 3-hydroxyacyl-[acyl-carrier-protein] dehydratase (n-C10:0) (EC 4.2.1.59), no gene assigned.
- H+ + NADH + trans-Dec-2-enoyl-[acyl-carrier protein] => Decanoyl-ACP (n-C10:0ACP) + NAD+ in the cytosol. enoyl-[acyl-carrier-protein] reductase (NADH) (n-C10:0) (EC 1.3.1.9), no gene assigned.
- Decanoyl-ACP (n-C10:0ACP) + H+ + Malonyl-[acyl-carrier protein] => 3-Oxododecanoyl-[acyl-carrier protein] + acyl carrier protein + CO2 in the cytosol. 3-oxoacyl-[acyl-carrier-protein] synthase (n-C12:0) (EC 2.3.1.41), no gene assigned.
- 3-Oxododecanoyl-[acyl-carrier protein] + H+ + NADPH <=> (R)-3-Hydroxydodecanoyl-[acyl-carrier protein] + NADP+ in the cytosol. 3-oxoacyl-[acyl-carrier-protein] reductase (n-C12:0) (EC 1.1.1.100), encoded by HMPREF1314_RS02325.
- (R)-3-Hydroxydodecanoyl-[acyl-carrier protein] => H2O + trans-Dodec-2-enoyl-[acyl-carrier protein] in the cytosol. 3-hydroxyacyl-[acyl-carrier-protein] dehydratase (n-C12:0) (EC 4.2.1.59), no gene assigned.
- H+ + NADH + trans-Dodec-2-enoyl-[acyl-carrier protein] => Dodecanoyl-ACP (n-C12:0ACP) + NAD+ in the cytosol. enoyl-[acyl-carrier-protein] reductase (NADH) (n-C12:0) (EC 1.3.1.9), no gene assigned.
- Dodecanoyl-ACP (n-C12:0ACP) + H+ + Malonyl-[acyl-carrier protein] => 3-Oxotetradecanoyl-[acyl-carrier protein] + acyl carrier protein + CO2 in the cytosol. 3-oxoacyl-[acyl-carrier-protein] synthase (n-C14:0) (EC 2.3.1.41), no gene assigned.
- 3-Oxotetradecanoyl-[acyl-carrier protein] + H+ + NADPH <=> (R)-3-Hydroxytetradecanoyl-[acyl-carrier protein] + NADP+ in the cytosol. 3-oxoacyl-[acyl-carrier-protein] reductase (n-C14:0) (EC 1.1.1.100), encoded by HMPREF1314_RS02325.
- (R)-3-Hydroxytetradecanoyl-[acyl-carrier protein] => H2O + trans-Tetradec-2-enoyl-[acyl-carrier protein] in the cytosol. 3-hydroxyacyl-[acyl-carrier-protein] dehydratase (n-C14:0) (EC 4.2.1.59), no gene assigned.
- H+ + NADH + trans-Tetradec-2-enoyl-[acyl-carrier protein] => Myristoyl-ACP (n-C14:0ACP) + NAD+ in the cytosol. enoyl-[acyl-carrier-protein] reductase (NADH) (n-C14:0) (EC 1.3.1.9), no gene assigned.
- H+ + Malonyl-[acyl-carrier protein] + Myristoyl-ACP (n-C14:0ACP) => 3-Oxohexadecanoyl-[acyl-carrier protein] + acyl carrier protein + CO2 in the cytosol. 3-oxoacyl-[acyl-carrier-protein] synthase (n-C16:0) (EC 2.3.1.41), no gene assigned.
- 3-Oxohexadecanoyl-[acyl-carrier protein] + H+ + NADPH <=> R-3-hydroxypalmitoyl-[acyl-carrier protein] + NADP+ in the cytosol. 3-oxoacyl-[acyl-carrier-protein] reductase (n-C16:0) (EC 1.1.1.100), encoded by HMPREF1314_RS02325.
- R-3-hydroxypalmitoyl-[acyl-carrier protein] => H2O + trans-Hexadec-2-enoyl-[acyl-carrier protein] in the cytosol. 3-hydroxyacyl-[acyl-carrier-protein] dehydratase (n-C16:0) (EC 4.2.1.59), no gene assigned.
- H+ + NADH + trans-Hexadec-2-enoyl-[acyl-carrier protein] => NAD+ + Palmitoyl-ACP (n-C16:0ACP) in the cytosol. enoyl-[acyl-carrier-protein] reductase (NADH) (n-C16:0) (EC 1.3.1.9), no gene assigned.
- H+ + Malonyl-[acyl-carrier protein] + Palmitoyl-ACP (n-C16:0ACP) => 3-Oxooctadecanoyl-[acyl-carrier protein] + acyl carrier protein + CO2 in the cytosol. 3-oxoacyl-[acyl-carrier-protein] synthase (n-C18:0) (EC 2.3.1.41), no gene assigned.
- 3-Oxooctadecanoyl-[acyl-carrier protein] + H+ + NADPH <=> (R)-3-Hydroxyoctadecanoyl-[acyl-carrier protein] + NADP+ in the cytosol. 3-oxoacyl-[acyl-carrier-protein] reductase (n-C18:0) (EC 1.1.1.100), encoded by HMPREF1314_RS02325.
- (R)-3-Hydroxyoctadecanoyl-[acyl-carrier protein] => H2O + trans-octadec-2-enoyl-[acyl-carrier protein] in the cytosol. 3-hydroxyacyl-[acyl-carrier-protein] dehydratase (n-C18:0) (EC 4.2.1.59), no gene assigned.
- H+ + NADH + trans-octadec-2-enoyl-[acyl-carrier protein] => NAD+ + Octadecanoyl-ACP (n-C18:0ACP) in the cytosol. enoyl-[acyl-carrier-protein] reductase (NADH) (n-C18:0) (EC 1.3.1.9), no gene assigned.